Drug metabolism - other enzymes in Cutibacterium acnes HL096PA1
Subsystem of 1134454.3 (emmamglass/PATHGENN), a genome-scale metabolic model of Cutibacterium acnes HL096PA1. It holds 11 reactions and 14 genes.
The model file names no subsystems; reactions are grouped by the subsystem or pathway that their identifiers have in BiGG, VMH, KEGG or MetaCyc, so a group may be only a fragment of its pathway.
The model names genes by KEGG entries, such as brx:BH708_06830. These are probably homologs, not this organism's own genes.

reaction | equation | compartment | EC | gene rule | PMID
rxn11760_c: ATP:5-fluorouridine 5'-phosphotransferase | 5-Fluorouridine + ATP ⇌ 5-Fluorouridine monophosphate + ADP + H+ | cytosol | 2.7.1.48 | brx:BH708_06830 or pak:HMPREF0675_4778 or dva:DAD186_15460 | -
rxn15727_c: SN38 glucuronide glucuronosohydrolase | SN-38G + H2O ⇌ SN-38 + beta-D-Glucuronic acid | cytosol | 3.2.1.31 | pac:PPA2333 | -
rxn11749_c: 5'-deoxy-5-fluorocytidine aminohydrolase | 5'-Deoxy-5-fluorocytidine + H2O + H+ ⇌ Doxifluridine + NH3 | cytosol | 3.5.4.5 | pak:HMPREF0675_4783 or dau:Daud_2046 | -
rxn11750_c: 5'-deoxy-5-fluorouridine:phosphate deoxy-alpha-D-ribosyltransferase | 5-FU + 5-Deoxyribose-1-phosphate → Phosphate + Doxifluridine | cytosol | 2.4.2.4 | pac:PPA1367 | -
rxn11758_c: 5-fluorodeoxyuridine:phosphate deoxy-alpha-D-ribosyltransferase | deoxyribose-1-phosphate + 5-FU → Floxuridine + Phosphate | cytosol | 2.4.2.4 | pac:PPA1367 | -
rxn11761_c: ATP:5-fluorodeoxyuridine 5'-phosphotransferase | Floxuridine + ATP ⇌ 5-Fluorodeoxyuridine monophosphate + ADP + H+ | cytosol | 2.7.1.21 | pac:PPA1049 | -
rxn11766_c: 6-Methylthiopurine 5'-Monophosphate Ribonucleotide:Diphosphate Phospho-D-Ribosyltransferase | 6-Methylmercaptopurine + PRPP ⇌ 6-Methylthioinosine-5'-monophosphate + PPi + H+ | cytosol | 2.4.2.8 | pac:PPA0259 | -
rxn11765_c: 6-Thioinosine 5'-Monophosphate:Diphosphate Phospho-D-Ribosyltransferase | Mercaptopurine + PRPP ⇌ 6-Thioinosine 5'-monophosphate + PPi + H+ | cytosol | 2.4.2.8 | pac:PPA0259 | -
rxn11768_c: 6-thioinosine 5'-monophosphate:NAD+ oxidoreductase | 6-Thioinosine 5'-monophosphate + H2O + NAD ⇌ 6-Thioxanthine 5'-monophosphate + NADH + H+ | cytosol | 1.1.1.205 | pac:PPA1767 or pac:PPA0708 or pak:HMPREF0675_4825 | -
rxn11772_c: 6-Thioxanthine 5'-Monophosphate:L-Glutamine Amido-Ligase (Amp-Forming) | 6-Thioxanthine 5'-monophosphate + H2O + ATP + L-Glutamine ⇌ 6-Thioguanosine monophosphate + PPi + AMP + L-Glutamate + 3 H+ | cytosol | 6.3.5.2 | pak:HMPREF0675_4821 or pei:H9L10_09705 | -
rxn11773_c: 6-Thioguanosine Monophosphate:Diphosphate Phospho-D-Ribosyltransferase | Thioguanine + PRPP ⇌ PPi + H+ + 6-Thioguanosine monophosphate | cytosol | 2.4.2.8 | pac:PPA0259 | -

Genes: pak:HMPREF0675_4821, pei:H9L10_09705, brx:BH708_06830, pak:HMPREF0675_4778, dva:DAD186_15460, pac:PPA1767, pac:PPA0708, pak:HMPREF0675_4825, pac:PPA2333, pak:HMPREF0675_4783, dau:Daud_2046, pac:PPA1049, pac:PPA1367, pac:PPA0259